908337.3 (emmamglass/ProbioticsAndWomensHealth): alpha-Linolenic acid metabolism
Organism: Eremococcus coleocola ACS-139-V-Col8
3 reactions and 1 gene.
The model file names no subsystems; reactions are grouped by the subsystem or pathway that their identifiers have in BiGG, VMH, KEGG or MetaCyc, so a group may be only a fragment of its pathway.
Gene identifiers with a prefix, such as carn:FPV25_02850, appear to be sequence matches in KEGG and can belong to other species.

1. rxn07689, EC 2.3.1.16
   (+)-7-Isojasmonic acid CoA + Acetyl-CoA ⇌ 3-Oxo-OPC4-CoA + CoA  (cytosol)
   Genes: carn:FPV25_02850

2. rxn07681, EC 2.3.1.16
   OPC6-CoA + Acetyl-CoA ⇌ 3-Oxo-OPC8-CoA + CoA  (cytosol)
   Genes: carn:FPV25_02850

3. rxn07685, EC 2.3.1.16
   OPC4-CoA + Acetyl-CoA ⇌ 3-Oxo-OPC6-CoA + CoA  (cytosol)
   Genes: carn:FPV25_02850